Tryptophan metabolism in Lactiplantibacillus plantarum
Subsystem of Lactobacillus plantarum strain SRCM101060 (Tjmoutinho/Lactobacillus), a genome-scale metabolic model of Lactiplantibacillus plantarum. It holds 3 reactions and 2 genes.
The model file names no subsystems; reactions are grouped by the subsystem or pathway that their identifiers have in BiGG, VMH, KEGG or MetaCyc, so a group may be only a fragment of its pathway.

1. rxn03366 (rxn03366_c), EC 1.2.1.-
   H2O + NADP + 5-(2'-Formylethyl)-4,6-dihydroxypicolinate <=> NADPH + 2 H+ + 5-(2'-Carboxyethyl)-4,6-dihydroxypicolinate  (cytosol)
   Genes: 1590_._268_._peg_._2286

2. rxn03365 (rxn03365_c), EC 1.2.1.-
   H2O + NAD + 5-(2'-Formylethyl)-4,6-dihydroxypicolinate <=> NADH + 2 H+ + 5-(2'-Carboxyethyl)-4,6-dihydroxypicolinate  (cytosol)
   Genes: 1590_._268_._peg_._2286

3. Indole-3-acetamide amidohydrolase (rxn02222_c), EC 3.5.1.4
   H2O + Indole-3-acetamide => NH3 + Indoleacetate  (cytosol)
   Genes: 1590_._268_._peg_._2060